# phospholipid biosynthesis (CL(18:1(9Z)/15:0cyclo/14:0/15:0cyclo) 3) (PW001715)

Organism: Escherichia coli K-12 MG1655
Source: ECMDB